One subsystem of Salmonella_SEED_model (hariszaf/Salmonella-infantis-GEM), a genome-scale metabolic model of an organism or community that the file does not name: 31 reactions and 39 genes.
The model file names no subsystems; reactions are grouped by the subsystem or pathway that their identifiers have in BiGG, VMH, KEGG or MetaCyc, so a group may be only a fragment of its pathway.

1. Creatinine iminohydrolase, EC 3.5.4.1, 3.5.4.21
   H2O + H+ + Creatinine <-> NH3 + N-Methylhydantoin  (cytosol_0)
   Genes: fig|6666666.963724.peg.4332

2. 1-Pyrroline-4-hydroxy-2-carboxylate aminohydrolase (decyclizing), EC 3.5.4.22
   NH3 + 2,5-Dioxopentanoate -> H2O + H+ + 1-Pyrroline-4-hydroxy-2-carboxylate  (cytosol_0)
   Genes: fig|6666666.963724.peg.3917

3. gamma-glutamyl-gamma aminobutyric acid dehydrogenase, EC 1.2.1.-
   H2O + NADP + gamma-glutamyl-gamma-butyraldehyde -> NADPH + 2 H+ + gamma-Glutamyl-GABA  (cytosol_0)
   Genes: fig|6666666.963724.peg.995

4. L-Arginine iminohydrolase, EC 3.5.3.6
   H2O + L-Arginine -> NH3 + Citrulline  (cytosol_0)
   Genes: fig|6666666.963724.peg.4167 or fig|6666666.963724.peg.4167

5. 4-Guanidinobutanamide amidohydrolase, EC 3.5.1.4
   H2O + 4-Guanidinobutanamide -> NH3 + 4-Guanidinobutanoate  (cytosol_0)
   Genes: fig|6666666.963724.peg.1403 or fig|6666666.963724.peg.3156

6. 4-Guanidinobutanoate amidinohydrolase, EC 3.5.3.7
   H2O + 4-Guanidinobutanoate <-> Urea + GABA  (cytosol_0)
   Genes: fig|6666666.963724.peg.4102

7. L Arginine 4 aminobutanoate amidinotransferase, EC 2.1.4.1
   L-Arginine + GABA <-> Ornithine + 4-Guanidinobutanoate  (cytosol_0)
   Genes: fig|6666666.963724.peg.4217 or fig|6666666.963724.peg.3554

8. L ornithine carboxy lyase putrescine forming, EC 4.1.1.17
   Ornithine + H+ -> CO2 + Putrescine  (cytosol_0)
   Genes: (fig|6666666.963724.peg.1671 or fig|6666666.963724.peg.1333) or (fig|6666666.963724.peg.2889 or fig|6666666.963724.peg.1267)

9. putrescine:2-oxoglutarate aminotransferase, EC 2.6.1.29, 2.6.1.82
   2-Oxoglutarate + Putrescine <-> L-Glutamate + 4-Aminobutanal  (cytosol_0)
   Genes: fig|6666666.963724.peg.2278

10. N2-succinyl-L-ornithine:2-oxoglutarate 5-aminotransferase, EC 2.6.1.13, 2.6.1.81
   2-Oxoglutarate + N2-Succinyl-L-ornithine <-> L-Glutamate + N-Succinyl-L-glutamate 5-semialdehyde  (cytosol_0)
   Genes: fig|6666666.963724.peg.663

11. ATP:L-glutamate 5-phosphotransferase, EC 2.7.2.11
   ATP + L-Glutamate <-> ADP + L-Glutamyl 5-phosphate  (cytosol_0)
   Genes: fig|6666666.963724.peg.250 or fig|6666666.963724.peg.2302

12. L glutamate 5 semialdehyde NADP plus 5 oxidoreductase phosphorylating, EC 1.2.1.41
   NADPH + H+ + L-Glutamyl 5-phosphate -> NADP + Phosphate + L-Glutamate5-semialdehyde  (cytosol_0)
   Genes: fig|6666666.963724.peg.251

13. L-glutamate 5-semialdehyde dehydratase (spontaneous)
   L-Glutamate5-semialdehyde -> H2O + H+ + 1-Pyrroline-5-carboxylate  (cytosol_0)
   Genes: unknown gene

14. L-Proline:NADP+ 5-oxidoreductase, EC 1.5.1.2
   NADP + L-Proline <-> NADPH + 2 H+ + 1-Pyrroline-5-carboxylate  (cytosol_0)
   Genes: fig|6666666.963724.peg.186

15. L-Proline:NAD+ 5-oxidoreductase, EC 1.5.1.2
   NAD + L-Proline <-> NADH + 2 H+ + 1-Pyrroline-5-carboxylate  (cytosol_0)
   Genes: fig|6666666.963724.peg.186

16. L-Glutamate 5-semialdehyde:NAD+ oxidoreductase, EC 1.2.1.88, 1.5.1.12
   H2O + NAD + L-Glutamate5-semialdehyde -> NADH + L-Glutamate + 2 H+  (cytosol_0)
   Genes: fig|6666666.963724.peg.474

17. Acetyl-CoA:L-glutamate N-acetyltransferase, EC 2.3.1.1
   Acetyl-CoA + L-Glutamate -> CoA + H+ + N-Acetyl-L-glutamate  (cytosol_0)
   Genes: fig|6666666.963724.peg.1244

18. N-succinyl-L-glutamate amidohydrolase, EC 3.5.1.96
   H2O + N-Succinyl-L-glutamate <-> L-Glutamate + Succinate  (cytosol_0)
   Genes: fig|6666666.963724.peg.667 or fig|6666666.963724.peg.667

19. N-succinyl-L-glutamate 5-semialdehyde:NAD+ oxidoreductase, EC 1.2.1.-, 1.2.1.71
   H2O + NAD + N-Succinyl-L-glutamate 5-semialdehyde -> NADH + 2 H+ + N-Succinyl-L-glutamate  (cytosol_0)
   Genes: fig|6666666.963724.peg.665

20. 4-Aminobutyraldehyde:NAD+ oxidoreductase, EC 1.2.1.3
   H2O + NADP + 4-Aminobutanal -> NADPH + 2 H+ + GABA  (cytosol_0)
   Genes: fig|6666666.963724.peg.1641

21. 4-aminobutanal:NAD+ 1-oxidoreductase, EC 1.2.1.-, 1.2.1.19, 1.2.1.3
   H2O + NAD + 4-Aminobutanal -> NADH + 2 H+ + GABA  (cytosol_0)
   Genes: fig|6666666.963724.peg.1641 or fig|6666666.963724.peg.2623 or fig|6666666.963724.peg.995

22. N2-Acetyl-L-ornithine amidohydrolase, EC 3.5.1.14, 3.5.1.16
   H2O + N-Acetylornithine <-> Acetate + Ornithine  (cytosol_0)
   Genes: fig|6666666.963724.peg.2546

23. Carbamoyl-phosphate:L-ornithine carbamoyltransferase, EC 2.1.3.3
   Ornithine + Carbamoylphosphate -> Phosphate + H+ + Citrulline  (cytosol_0)
   Genes: fig|6666666.963724.peg.4169 or fig|6666666.963724.peg.4164

24. L arginine carboxy lyase agmatine forming, EC 4.1.1.19
   L-Arginine + H+ -> CO2 + Agmatine  (cytosol_0)
   Genes: (fig|6666666.963724.peg.4888 or fig|6666666.963724.peg.3107) or fig|6666666.963724.peg.1701

25. Agmatine amidinohydrolase, EC 3.5.3.11
   H2O + Agmatine -> Urea + Putrescine  (cytosol_0)
   Genes: fig|6666666.963724.peg.148

26. succinyl-CoA:L-arginine N2-succinyltransferase, EC 2.3.1.109
   L-Arginine + Succinyl-CoA -> CoA + H+ + N2-Succinyl-L-arginine  (cytosol_0)
   Genes: fig|6666666.963724.peg.664

27. N2-succinyl-L-arginine iminohydrolase (decarboxylating), EC 2.6.1.69, 3.5.3.23
   2 H2O + 2 H+ + N2-Succinyl-L-arginine -> CO2 + 2 NH3 + N2-Succinyl-L-ornithine  (cytosol_0)
   Genes: fig|6666666.963724.peg.666 or fig|6666666.963724.peg.4167

28. carbamoyl-phosphate:N2-acetyl-L-ornithine carbamoyltransferase, EC 2.1.3.9
   Carbamoylphosphate + N-Acetylornithine -> Phosphate + H+ + N-Acetyl-L-citrulline  (cytosol_0)
   Genes: fig|6666666.963724.peg.4218 or fig|6666666.963724.peg.146

29. rxn05126, EC 1.2.1.-
   H2O + NAD + gamma-glutamyl-gamma-butyraldehyde -> NADH + 2 H+ + gamma-Glutamyl-GABA  (cytosol_0)
   Genes: fig|6666666.963724.peg.995

30. N acetyl L glutamate 5 semialdehyde NADP plus 5 oxidoreductase phosphrylating, EC 1.2.1.38
   NADPH + H+ + n-acetylglutamyl-phosphate -> NADP + Phosphate + 2-Acetamido-5-oxopentanoate  (cytosol_0)
   Genes: fig|6666666.963724.peg.4128

31. Urea-1-carboxylate amidohydrolase, EC 3.5.1.54
   H2O + 3 H+ + Allophanate -> 2 CO2 + 2 NH3  (cytosol_0)
   Genes: fig|6666666.963724.peg.1321 and fig|6666666.963724.peg.1320

Subsystem: Arginine and proline metabolism